Cardiolipin Biosynthesis CL(a-13:0/a-15:0/i-15:0/i-12:0) (SMP0044134, PW045038)

Organism: Homo sapiens
Category: Disease

Summary:
Cardiolipin (CL) is an important component of the inner mitochondrial membrane where it constitutes about 20% of the total lipid composition. It is essential for the optimal function of numerous enzymes that are involved in mitochondrial energy metabolism. (Wikipedia) Cardiolipin biosynthesis occurs mainly in the mitochondria, but there also exists an alternative synthesis route for CDP-diacylglycerol that takes place in the endoplasmic reticulum. This second route may supplement this pathway. All membrane-localized enzymes are coloured dark green in the image. First, dihydroxyacetone phosphate (or glycerone phosphate) from glycolysis is used by the cytosolic enzyme glycerol-3-phosphate dehydrogenase [NAD(+)] to synthesize sn-glycerol 3-phosphate. Second, the mitochondrial outer membrane enzyme glycerol-3-phosphate acyltransferase esterifies an acyl-group to the sn-1 position of sn-glycerol 3-phosphate to form 1-acyl-sn-glycerol 3-phosphate (lysophosphatidic acid or LPA). Third, the enzyme 1-acyl-sn-glycerol-3-phosphate acyltransferase converts LPA into phosphatidic acid (PA or 1,2-diacyl-sn-glycerol 3-phosphate) by esterifying an acyl-group to the sn-2 position of the glycerol backbone. PA is then transferred to the inner mitochondrial membrane to continue cardiolipin synthesis. Fourth, magnesium-dependent phosphatidate cytidylyltransferase catalyzes the conversion of PA into CDP-diacylglycerol. Fifth, CDP-diacylglycerol--glycerol-3-phosphate 3-phosphatidyltransferase synthesizes phosphatidylglycerophosphate (PGP). Sixth, phosphatidylglycerophosphatase and protein-tyrosine phosphatase dephosphorylates PGP to form phosphatidylglycerol (PG). Last, cardiolipin synthase catalyzes the synthesis of cardiolipin by transferring a phosphatidyl group from a second CDP-diacylglycerol to PG. It requires a divalent metal cation cofactor. Newly synthesized cardiolipins undergo remodeling, a process carried out by the enzyme tafazzin. A mutated tafazzin gene disrupts this post-synthetic remodeling and causes Barth syndrome (BTHS), an X-linked human disease (PMID: 16973164). BTHS patients seem to lack acyl specificity and consequently, many potential cardiolipin species can exist (PMID: 16226238).

Steps:
1. NADH + Dihydroxyacetone phosphate + Hydrogen Ion => NAD + Glycerol 3-phosphate; catalyst: Glycerol-3-phosphate dehydrogenase [NAD(+)], cytoplasmic (GPD1)
2. Anteisotridecanoyl-CoA + Glycerol 3-phosphate => Coenzyme A + LPA(a-13:0/0:0); catalyst: Glycerol-3-phosphate acyltransferase 1, mitochondrial (GPAM)
3. Anteisopentadecanoyl-CoA + LPA(a-13:0/0:0) => Coenzyme A + PA(a-13:0/a-15:0); catalyst: 1-acyl-sn-glycerol-3-phosphate acyltransferase epsilon (AGPAT5)
4. Cytidine triphosphate + PA(a-13:0/a-15:0) => CDP-DG(a-13:0/a-15:0) + Pyrophosphate; catalyst: Phosphatidate cytidylyltransferase 2 (CDS2); EC 2.7.7.41
5. CDP-DG(a-13:0/a-15:0) + Glycerol 3-phosphate => Cytidine monophosphate + PGP(a-13:0/a-15:0); catalyst: CDP-diacylglycerol--glycerol-3-phosphate 3-phosphatidyltransferase, mitochondrial (PGS1); EC 2.7.8.5
6. Water + PGP(a-13:0/a-15:0) => PG(a-13:0/a-15:0) + Phosphate; catalyst: Phosphatidylglycerophosphatase and protein-tyrosine phosphatase 1 (PTPMT1)
7. PG(a-13:0/a-15:0) + CDP-DG(i-15:0/i-12:0) => Cytidine monophosphate + CL(a-13:0/a-15:0/i-15:0/i-12:0); catalyst: Cardiolipin synthase (CRLS1)

Linked pathways:
Glycolysis via Dihydroxyacetone phosphate

Proteins:
Phosphatidate cytidylyltransferase 2 (CDS2, O95674); Cardiolipin synthase (CRLS1, Q9UJA2); CDP-diacylglycerol--glycerol-3-phosphate 3-phosphatidyltransferase, mitochondrial (PGS1, Q32NB8); Glycerol-3-phosphate acyltransferase 1, mitochondrial (GPAM, Q9HCL2); Glycerol-3-phosphate dehydrogenase [NAD(+)], cytoplasmic (GPD1, P21695); Phosphatidylglycerophosphatase and protein-tyrosine phosphatase 1 (PTPMT1, Q8WUK0); 1-acyl-sn-glycerol-3-phosphate acyltransferase epsilon (AGPAT5, Q9NUQ2)

Metabolites:
Anteisopentadecanoyl-CoA; Anteisotridecanoyl-CoA; CDP-DG(a-13:0/a-15:0); CDP-DG(i-15:0/i-12:0); CL(a-13:0/a-15:0/i-15:0/i-12:0); Coenzyme A; Cytidine monophosphate; Cytidine triphosphate; Dihydroxyacetone phosphate; Glycerol 3-phosphate; Hydrogen Ion; LPA(a-13:0/0:0); NAD; NADH; PA(a-13:0/a-15:0); PG(a-13:0/a-15:0); PGP(a-13:0/a-15:0); Phosphate; Pyrophosphate; Water

References:
PMID 16678169, PMID 21173190, PMID 22409430, PMID 18238778, PMID 16460752, PMID 24549054, PMID 7772607, PMID 14702039, PMID 17974005